AGORA 1.03 Paenibacillus daejeonensis DSM 15491: Glyoxylate and dicarboxylate metabolism
Organism: Paenibacillus daejeonensis DSM 15491
12 reactions and 11 genes.

- Formate + NAD+ -> CO2 + NADH in the cytosol. Formate Dehydrogenase (EC 1.2.1.2), encoded by g.29647.CDS.4252.
- CoA + H+ + (S)-malate(2-) <-> Acetyl-CoA + glyoxylate + H2O in the cytosol. Glyoxylate synthase, reversible, encoded by 1122917.3.peg.1688.
- glyoxylate + H2O + NAD+ -> 2 H+ + NADH + oxalate(2-) in the cytosol. Glyoxylate Oxidase, encoded by g.29647.CDS.1826 or g.29647.CDS.4406.
- glyoxylate + H+ + NADH -> glycolate + NAD+ in the cytosol. Glycolate dehydrogenase (NAD) (EC 1.1.1.26, 1.1.1.29, 1.1.1.79), encoded by (g.29647.CDS.4583 and g.29647.CDS.4583) or g.29647.CDS.4583.
- glycolate + O2 -> glyoxylate + Hydrogen peroxide in the cytosol. Glycolate oxidase (EC 1.1.3.15), encoded by g.29647.CDS.4628 and unknown gene.
- glyoxylate + H+ + NADPH -> glycolate + NADP+ in the cytosol. Glycolate Dehydrogenase (NADP) (EC 1.1.1.79), encoded by g.29647.CDS.4583 and g.29647.CDS.4583.
- glycolate + Ubiquinone-8 -> glyoxylate + Ubiquinol-8 in the cytosol. Glycolate oxidase, encoded by g.29647.CDS.4628 and unknown gene and g.29647.CDS.4641.
- glycolate + Menaquinone 8 -> glyoxylate + Menaquinol 8 in the cytosol. Glycolate oxidase, encoded by g.29647.CDS.4641 and unknown gene and g.29647.CDS.4628.
- 2-Demethylmenaquinone 8 + glycolate -> 2-Demethylmenaquinol 8 + glyoxylate in the cytosol. Glycolate oxidase, encoded by g.29647.CDS.4628 and g.29647.CDS.4641 and unknown gene.
- 2-phosphonatoglycolate(3-) + H2O -> glycolate + phosphate in the cytosol. Phosphoglycolate Phosphatase (EC 3.1.3.18), encoded by g.29647.CDS.6427 or g.29647.CDS.5719.
- 2-Hydroxy-3-oxopropanoate + H+ + NADH <-> D-glycerate + NAD+ in the cytosol. tartronate semialdehyde reductase (EC 1.1.1, 1.1.1.60), encoded by (g.29647.CDS.3948 or g.29647.CDS.6404) or (g.29647.CDS.3948 or g.29647.CDS.6404).
- 2-Hydroxy-3-oxopropanoate + H+ + NADPH -> D-glycerate + NADP+ in the cytosol. tartronate semialdehyde reductase, NADP, encoded by (g.29647.CDS.3948 or g.29647.CDS.6404) or (g.29647.CDS.6404 or g.29647.CDS.3948).

Genes: g.29647.CDS.4252, g.29647.CDS.1826, g.29647.CDS.4406, 1122917.3.peg.1688, g.29647.CDS.4583, g.29647.CDS.4628, g.29647.CDS.4641, g.29647.CDS.6427, g.29647.CDS.5719, g.29647.CDS.3948, g.29647.CDS.6404